Biosynthesis of secondary metabolites - Xanthomonas hortorum (part 1 of 3)
KEGG pathway xhr01110
Organism: Xanthomonas hortorum (Prokaryotes > Bacteria > other Gammaproteobacteria > Xanthomonas)
Derived from the reference map by orthology, which does not show that the pathway is active here.
Class: Pathway map

[Valine/isoleucine biosynthesis, pyruvate => valine / 2-oxobutanoate => isoleucine (module M00019, complete in this genome)]
1. Pyruvate <=> (S)-2-Acetolactate. (S)-2-Acetolactate + CO2 <=> 2 Pyruvate (R00226, EC 2.2.1.6). Catalysed by acetolactate synthase I/II/III large subunit: XJ27_20125; acetolactate synthase II small subunit: XJ27_20120.
2. (S)-2-Acetolactate <=> 3-Hydroxy-3-methyl-2-oxobutanoic acid (R05071, EC 1.1.1.86). Catalysed by ketol-acid reductoisomerase: XJ27_20130.
3. 3-Hydroxy-3-methyl-2-oxobutanoic acid <=> (R)-2,3-Dihydroxy-3-methylbutanoate. (R)-2,3-Dihydroxy-3-methylbutanoate + NADP+ <=> 3-Hydroxy-3-methyl-2-oxobutanoic acid + NADPH + H+ (R04440, EC 1.1.1.86). Catalysed by ketol-acid reductoisomerase: XJ27_20130.
Alternative to steps 2-3: (S)-2-Acetolactate => (R)-2,3-Dihydroxy-3-methylbutanoate. (R)-2,3-Dihydroxy-3-methylbutanoate + NADP+ <=> (S)-2-Acetolactate + NADPH + H+ (R04439, EC 1.1.1.86). Catalysed by ketol-acid reductoisomerase: XJ27_20130.
4. (R)-2,3-Dihydroxy-3-methylbutanoate <=> 3-Methyl-2-oxobutanoic acid. (R)-2,3-Dihydroxy-3-methylbutanoate <=> 3-Methyl-2-oxobutanoic acid + H2O (R04441, EC 4.2.1.9). Catalysed by dihydroxy-acid dehydratase: XJ27_17540.
5. 3-Methyl-2-oxobutanoic acid <=> L-Valine. L-Valine + 2-Oxoglutarate <=> 3-Methyl-2-oxobutanoic acid + L-Glutamate (R01214, EC 2.6.1.42). Catalysed by branched-chain amino acid aminotransferase: XJ27_10785.
6. New starting compound: 2-Oxobutanoate <=> (S)-2-Aceto-2-hydroxybutanoate. Pyruvate + 2-Oxobutanoate <=> (S)-2-Aceto-2-hydroxybutanoate + CO2 (R08648, EC 2.2.1.6). Catalysed by acetolactate synthase I/II/III large subunit: XJ27_20125; acetolactate synthase II small subunit: XJ27_20120.
7. (S)-2-Aceto-2-hydroxybutanoate <=> (R)-3-Hydroxy-3-methyl-2-oxopentanoate (R05069, EC 1.1.1.86). Catalysed by ketol-acid reductoisomerase: XJ27_20130.
8. (R)-3-Hydroxy-3-methyl-2-oxopentanoate <=> (R)-2,3-Dihydroxy-3-methylpentanoate. (R)-2,3-Dihydroxy-3-methylpentanoate + NADP+ <=> (R)-3-Hydroxy-3-methyl-2-oxopentanoate + NADPH + H+ (R05068, EC 1.1.1.86). Catalysed by ketol-acid reductoisomerase: XJ27_20130.
9. (R)-2,3-Dihydroxy-3-methylpentanoate <=> (S)-3-Methyl-2-oxopentanoic acid. (R)-2,3-Dihydroxy-3-methylpentanoate <=> (S)-3-Methyl-2-oxopentanoic acid + H2O (R05070, EC 4.2.1.9). Catalysed by dihydroxy-acid dehydratase: XJ27_17540.
10. (S)-3-Methyl-2-oxopentanoic acid <=> L-Isoleucine. L-Isoleucine + 2-Oxoglutarate <=> (S)-3-Methyl-2-oxopentanoic acid + L-Glutamate (R02199, EC 2.6.1.42). Catalysed by branched-chain amino acid aminotransferase: XJ27_10785.

[Histidine biosynthesis, PRPP => histidine (module M00026, complete in this genome)]
1. 5-Phospho-alpha-D-ribose 1-diphosphate <=> 1-(5-Phospho-D-ribosyl)-ATP. 1-(5-Phospho-D-ribosyl)-ATP + Diphosphate <=> ATP + 5-Phospho-alpha-D-ribose 1-diphosphate (R01071, EC 2.4.2.17). Catalysed by ATP phosphoribosyltransferase: XJ27_02655.
2. 1-(5-Phospho-D-ribosyl)-ATP <=> Phosphoribosyl-AMP. 1-(5-Phospho-D-ribosyl)-ATP + H2O <=> Phosphoribosyl-AMP + Diphosphate (R04035, EC 3.6.1.31). Catalysed by phosphoribosyl-AMP cyclohydrolase / phosphoribosyl-ATP pyrophosphohydrolase: XJ27_02690.
3. Phosphoribosyl-AMP <=> 5-(5-Phospho-D-ribosylaminoformimino)-1-(5-phosphoribosyl)-imidazole-4-carboxamide. Phosphoribosyl-AMP + H2O <=> 5-(5-Phospho-D-ribosylaminoformimino)-1-(5-phosphoribosyl)-imidazole-4-carboxamide (R04037, EC 3.5.4.19). Catalysed by phosphoribosyl-AMP cyclohydrolase / phosphoribosyl-ATP pyrophosphohydrolase: XJ27_02690.
4. 5-(5-Phospho-D-ribosylaminoformimino)-1-(5-phosphoribosyl)-imidazole-4-carboxamide <=> N-(5'-Phospho-D-1'-ribulosylformimino)-5-amino-1-(5''-phospho-D-ribosyl)-4-imidazolecarboxamide (R04640, EC 5.3.1.16). Catalysed by phosphoribosylformimino-5-aminoimidazole carboxamide ribotide isomerase: XJ27_02680.
5. N-(5'-Phospho-D-1'-ribulosylformimino)-5-amino-1-(5''-phospho-D-ribosyl)-4-imidazolecarboxamide <=> D-erythro-1-(Imidazol-4-yl)glycerol 3-phosphate. N-(5'-Phospho-D-1'-ribulosylformimino)-5-amino-1-(5''-phospho-D-ribosyl)-4-imidazolecarboxamide + L-Glutamine <=> D-erythro-1-(Imidazol-4-yl)glycerol 3-phosphate + 1-(5'-Phosphoribosyl)-5-amino-4-imidazolecarboxamide + L-Glutamate (R04558, EC 4.3.2.10). Catalysed by imidazole glycerol-phosphate synthase subunit HisF: XJ27_02685; imidazole glycerol-phosphate synthase subunit HisH: XJ27_02675.
6. D-erythro-1-(Imidazol-4-yl)glycerol 3-phosphate <=> 3-(Imidazol-4-yl)-2-oxopropyl phosphate. D-erythro-1-(Imidazol-4-yl)glycerol 3-phosphate <=> 3-(Imidazol-4-yl)-2-oxopropyl phosphate + H2O (R03457, EC 4.2.1.19). Catalysed by imidazoleglycerol-phosphate dehydratase / histidinol-phosphatase: XJ27_02670.
7. 3-(Imidazol-4-yl)-2-oxopropyl phosphate <=> L-Histidinol phosphate. L-Histidinol phosphate + 2-Oxoglutarate <=> 3-(Imidazol-4-yl)-2-oxopropyl phosphate + L-Glutamate (R03243, EC 2.6.1.9). Catalysed by histidinol-phosphate aminotransferase: XJ27_01420, XJ27_02665, XJ27_20290.
8. L-Histidinol phosphate <=> L-Histidinol. L-Histidinol phosphate + H2O <=> L-Histidinol + Orthophosphate (R03013, EC 3.1.3.15). Catalysed by imidazoleglycerol-phosphate dehydratase / histidinol-phosphatase: XJ27_02670.
9. L-Histidinol <=> L-Histidinal. L-Histidinol + NAD+ <=> L-Histidinal + NADH + H+ (R03012, EC 1.1.1.23). Catalysed by histidinol dehydrogenase: XJ27_02660.
10. L-Histidinal <=> L-Histidine. L-Histidinal + H2O + NAD+ <=> L-Histidine + NADH + H+ (R01163, EC 1.1.1.23). Catalysed by histidinol dehydrogenase: XJ27_02660.

[Riboflavin biosynthesis, plants and bacteria, GTP => riboflavin/FMN/FAD (module M00125, complete in this genome)]
1. GTP <=> 2,5-Diamino-6-(5-phospho-D-ribosylamino)pyrimidin-4(3H)-one. GTP + 4 H2O <=> Formate + 2,5-Diamino-6-(5-phospho-D-ribosylamino)pyrimidin-4(3H)-one + 2 Orthophosphate (R00425, EC 3.5.4.25). Catalysed by GTP cyclohydrolase II: XJ27_13020; 3,4-dihydroxy 2-butanone 4-phosphate synthase / GTP cyclohydrolase II: XJ27_11620.
2. 2,5-Diamino-6-(5-phospho-D-ribosylamino)pyrimidin-4(3H)-one <=> 5-Amino-6-(5'-phosphoribosylamino)uracil. 2,5-Diamino-6-(5-phospho-D-ribosylamino)pyrimidin-4(3H)-one + H2O <=> 5-Amino-6-(5'-phosphoribosylamino)uracil + Ammonia (R03459, EC 3.5.4.26). Catalysed by diaminohydroxyphosphoribosylaminopyrimidine deaminase / 5-amino-6-(5-phosphoribosylamino)uracil reductase: XJ27_11640.
3. 5-Amino-6-(5'-phosphoribosylamino)uracil <=> 5-Amino-6-(5'-phospho-D-ribitylamino)uracil. 5-Amino-6-(5'-phospho-D-ribitylamino)uracil + NADP+ <=> 5-Amino-6-(5'-phosphoribosylamino)uracil + NADPH + H+ (R03458, EC 1.1.1.193). Catalysed by diaminohydroxyphosphoribosylaminopyrimidine deaminase / 5-amino-6-(5-phosphoribosylamino)uracil reductase: XJ27_11640.
4. 5-Amino-6-(5'-phospho-D-ribitylamino)uracil <=> 5-Amino-6-(1-D-ribitylamino)uracil. 5-Amino-6-(5'-phospho-D-ribitylamino)uracil + H2O <=> 5-Amino-6-(1-D-ribitylamino)uracil + Orthophosphate (R07280, EC 3.1.3.104). Catalysed by FMN hydrolase / 5-amino-6-(5-phospho-D-ribitylamino)uracil phosphatase: XJ27_13800.
5. New starting compound: D-Ribulose 5-phosphate <=> L-3,4-Dihydroxybutan-2-one 4-phosphate. D-Ribulose 5-phosphate <=> L-3,4-Dihydroxybutan-2-one 4-phosphate + Formate (R07281, EC 4.1.99.12). Catalysed by 3,4-dihydroxy 2-butanone 4-phosphate synthase / GTP cyclohydrolase II: XJ27_11620.
6. 5-Amino-6-(1-D-ribitylamino)uracil + L-3,4-Dihydroxybutan-2-one 4-phosphate <=> 6,7-Dimethyl-8-(D-ribityl)lumazine. 5-Amino-6-(1-D-ribitylamino)uracil + L-3,4-Dihydroxybutan-2-one 4-phosphate <=> 6,7-Dimethyl-8-(D-ribityl)lumazine + 2 H2O + Orthophosphate (R04457, EC 2.5.1.78). Catalysed by 6,7-dimethyl-8-ribityllumazine synthase: XJ27_11610.
7. 6,7-Dimethyl-8-(D-ribityl)lumazine <=> Riboflavin. 2 6,7-Dimethyl-8-(D-ribityl)lumazine <=> Riboflavin + 5-Amino-6-(1-D-ribitylamino)uracil (R00066, EC 2.5.1.9). Catalysed by riboflavin synthase: XJ27_11625.
8. Riboflavin <=> FMN. ATP + Riboflavin <=> ADP + FMN (R00549, EC 2.7.1.26). Catalysed by riboflavin kinase / FMN adenylyltransferase: XJ27_08895.
9. FMN <=> FAD. ATP + FMN <=> Diphosphate + FAD (R00161, EC 2.7.7.2). Catalysed by riboflavin kinase / FMN adenylyltransferase: XJ27_08895.

[Heme biosynthesis, plants and bacteria, glutamate => heme (module M00121, complete in this genome)]
1. L-Glutamate <=> L-Glutamyl-tRNA(Glu). tRNA(Glu) + L-Glutamate + ATP <=> L-Glutamyl-tRNA(Glu) + Diphosphate + AMP (R05578, EC 6.1.1.17). Catalysed by glutamyl-tRNA synthetase: XJ27_00510.
2. L-Glutamyl-tRNA(Glu) <=> (S)-4-Amino-5-oxopentanoate. L-Glutamyl-tRNA(Glu) + NADPH + H+ <=> (S)-4-Amino-5-oxopentanoate + tRNA(Glu) + NADP+ (R04109, EC 1.2.1.70). Catalysed by glutamyl-tRNA reductase: XJ27_10705.
3. (S)-4-Amino-5-oxopentanoate <=> 5-Aminolevulinate. 5-Aminolevulinate <=> (S)-4-Amino-5-oxopentanoate (R02272, EC 5.4.3.8). Catalysed by glutamate-1-semialdehyde 2,1-aminomutase: XJ27_20305.
4. 5-Aminolevulinate <=> Porphobilinogen. 2 5-Aminolevulinate <=> Porphobilinogen + 2 H2O (R00036, EC 4.2.1.24). Catalysed by porphobilinogen synthase: XJ27_14055.
5. Porphobilinogen <=> Hydroxymethylbilane. 4 Porphobilinogen + H2O <=> Hydroxymethylbilane + 4 Ammonia (R00084, EC 2.5.1.61). Catalysed by hydroxymethylbilane synthase: XJ27_19220.
6. Hydroxymethylbilane <=> Uroporphyrinogen III. Hydroxymethylbilane <=> Uroporphyrinogen III + H2O (R03165, EC 4.2.1.75). Catalysed by uroporphyrinogen-III synthase: XJ27_16765.
7. Uroporphyrinogen III <=> Coproporphyrinogen III. Uroporphyrinogen III <=> Coproporphyrinogen III + 4 CO2 (R03197, EC 4.1.1.37). Catalysed by uroporphyrinogen decarboxylase: XJ27_05810.
8. Coproporphyrinogen III <=> Protoporphyrinogen IX. Coproporphyrinogen III + Oxygen <=> Protoporphyrinogen IX + 2 CO2 + 2 H2O (R03220, EC 1.3.3.3). Catalysed by coproporphyrinogen III oxidase: XJ27_14380.
9. Protoporphyrinogen IX => Protoporphyrin. Protoporphyrinogen IX + 3 Acceptor <=> Protoporphyrin + 3 Reduced acceptor (R12605, EC 1.3.99.-). Catalysed by protoporphyrinogen IX oxidase: XJ27_07995.
10. Protoporphyrin <=> Heme. Protoporphyrin + Fe2+ <=> Heme + 2 H+ (R00310, EC 4.98.1.1). Catalysed by protoporphyrin/coproporphyrin ferrochelatase: XJ27_14805.

[Siroheme biosynthesis, glutamyl-tRNA => siroheme (module M00846, complete in this genome)]
1. L-Glutamyl-tRNA(Glu) <=> (S)-4-Amino-5-oxopentanoate. Reaction R04109 (XJ27_10705), as in step 2 of module M00121.
2. (S)-4-Amino-5-oxopentanoate <=> 5-Aminolevulinate. Reaction R02272 (XJ27_20305), as in step 3 of module M00121.
3. 5-Aminolevulinate <=> Porphobilinogen. Reaction R00036 (XJ27_14055), as in step 4 of module M00121.
4. Porphobilinogen <=> Hydroxymethylbilane. Reaction R00084 (XJ27_19220), as in step 5 of module M00121.
5. Hydroxymethylbilane <=> Uroporphyrinogen III. Reaction R03165 (XJ27_16765), as in step 6 of module M00121.
6. Uroporphyrinogen III <=> Precorrin 2. 2 S-Adenosyl-L-methionine + Uroporphyrinogen III <=> 2 S-Adenosyl-L-homocysteine + Precorrin 2 (R03194, EC 2.1.1.107). Catalysed by uroporphyrin-III C-methyltransferase / precorrin-2 dehydrogenase / sirohydrochlorin ferrochelatase: XJ27_20690; uroporphyrin-III C-methyltransferase: XJ27_03625; uroporphyrin-III C-methyltransferase: XJ27_16760.
7. Precorrin 2 <=> Sirohydrochlorin. Precorrin 2 + NAD+ <=> Sirohydrochlorin + NADH + H+ (R03947, EC 1.3.1.76). Catalysed by uroporphyrin-III C-methyltransferase / precorrin-2 dehydrogenase / sirohydrochlorin ferrochelatase: XJ27_20690; precorrin-2 dehydrogenase: XJ27_03590.
8. Sirohydrochlorin <=> Siroheme. Siroheme + 2 H+ <=> Fe2+ + Sirohydrochlorin (R02864, EC 4.99.1.4). Catalysed by uroporphyrin-III C-methyltransferase / precorrin-2 dehydrogenase / sirohydrochlorin ferrochelatase: XJ27_20690.

[Shikimate pathway, phosphoenolpyruvate + erythrose-4P => chorismate (module M00022, complete in this genome)]
1. Phosphoenolpyruvate + D-Erythrose 4-phosphate <=> 2-Dehydro-3-deoxy-D-arabino-heptonate 7-phosphate. Phosphoenolpyruvate + D-Erythrose 4-phosphate + H2O <=> 2-Dehydro-3-deoxy-D-arabino-heptonate 7-phosphate + Orthophosphate (R01826, EC 2.5.1.54). Catalysed by 3-deoxy-7-phosphoheptulonate synthase: XJ27_10430, XJ27_18675.
2. 2-Dehydro-3-deoxy-D-arabino-heptonate 7-phosphate <=> 3-Dehydroquinate. 2-Dehydro-3-deoxy-D-arabino-heptonate 7-phosphate <=> 3-Dehydroquinate + Orthophosphate (R03083, EC 4.2.3.4). Catalysed by 3-dehydroquinate synthase: XJ27_05800.
3. 3-Dehydroquinate <=> 3-Dehydroshikimate. 3-Dehydroquinate <=> 3-Dehydroshikimate + H2O (R03084, EC 4.2.1.10). Catalysed by 3-dehydroquinate dehydratase I: XJ27_14720; 3-dehydroquinate dehydratase II: XJ27_18585.
4. 3-Dehydroshikimate <=> Shikimate. Shikimate + NADP+ <=> 3-Dehydroshikimate + NADPH + H+ (R02413, EC 1.1.1.25). Catalysed by shikimate dehydrogenase: XJ27_14030.
5. Shikimate <=> Shikimate 3-phosphate. ATP + Shikimate <=> ADP + Shikimate 3-phosphate (R02412, EC 2.7.1.71). Catalysed by shikimate kinase: aroK (XJ27_05795).
6. Shikimate 3-phosphate <=> 5-O-(1-Carboxyvinyl)-3-phosphoshikimate. Phosphoenolpyruvate + Shikimate 3-phosphate <=> Orthophosphate + 5-O-(1-Carboxyvinyl)-3-phosphoshikimate (R03460, EC 2.5.1.19). Catalysed by 3-phosphoshikimate 1-carboxyvinyltransferase: XJ27_00095.
7. 5-O-(1-Carboxyvinyl)-3-phosphoshikimate <=> Chorismate. 5-O-(1-Carboxyvinyl)-3-phosphoshikimate <=> Chorismate + Orthophosphate (R01714, EC 4.2.3.5). Catalysed by chorismate synthase: XJ27_07270.

[Tryptophan biosynthesis, chorismate => tryptophan (module M00023, complete in this genome)]
1. Chorismate <=> Anthranilate. Chorismate + Ammonia <=> Anthranilate + Pyruvate + H2O (R00985, EC 4.1.3.27). Catalysed by anthranilate synthase component I: XJ27_18125; anthranilate synthase component II: XJ27_18305. Alternatively: Chorismate + L-Glutamine <=> Anthranilate + Pyruvate + L-Glutamate (R00986, EC 4.1.3.27). Catalysed by anthranilate synthase component I: XJ27_18125; anthranilate synthase component II: XJ27_18305.
2. Anthranilate <=> N-(5-Phospho-D-ribosyl)anthranilate. N-(5-Phospho-D-ribosyl)anthranilate + Diphosphate <=> Anthranilate + 5-Phospho-alpha-D-ribose 1-diphosphate (R01073, EC 2.4.2.18). Catalysed by anthranilate phosphoribosyltransferase: XJ27_18315.
3. N-(5-Phospho-D-ribosyl)anthranilate <=> 1-(2-Carboxyphenylamino)-1-deoxy-D-ribulose 5-phosphate (R03509, EC 5.3.1.24). Catalysed by phosphoribosylanthranilate isomerase: XJ27_07240.
4. 1-(2-Carboxyphenylamino)-1-deoxy-D-ribulose 5-phosphate <=> Indoleglycerol phosphate. 1-(2-Carboxyphenylamino)-1-deoxy-D-ribulose 5-phosphate <=> Indoleglycerol phosphate + CO2 + H2O (R03508, EC 4.1.1.48). Catalysed by indole-3-glycerol phosphate synthase: trpC (XJ27_18320).
5. Indoleglycerol phosphate <=> L-Tryptophan. L-Serine + Indoleglycerol phosphate <=> L-Tryptophan + D-Glyceraldehyde 3-phosphate + H2O (R02722, EC 4.2.1.20). Catalysed by tryptophan synthase alpha chain: XJ27_07220; tryptophan synthase beta chain: XJ27_07230.

[Glyoxylate cycle (module M00012, complete in this genome)]
1. Acetyl-CoA + Oxaloacetate <=> Citrate. Citrate + CoA <=> Acetyl-CoA + H2O + Oxaloacetate (R00351, EC 2.3.3.1, 2.3.3.5). Catalysed by citrate synthase: XJ27_20450; 2-methylcitrate synthase: XJ27_09525.
2. Citrate <=> cis-Aconitate. Citrate <=> cis-Aconitate + H2O (R01325, EC 4.2.1.3). Catalysed by aconitate hydratase 2 / 2-methylisocitrate dehydratase: XJ27_02930; aconitate hydratase A / 2-methylisocitrate dehydratase: XJ27_02915.
3. cis-Aconitate <=> Isocitrate. Isocitrate <=> cis-Aconitate + H2O (R01900, EC 4.2.1.3). Catalysed by aconitate hydratase 2 / 2-methylisocitrate dehydratase: XJ27_02930; aconitate hydratase A / 2-methylisocitrate dehydratase: XJ27_02915.
4. Isocitrate <=> Glyoxylate. Isocitrate <=> Succinate + Glyoxylate (R00479, EC 4.1.3.1). Catalysed by isocitrate/methylisocitrate lyase: XJ27_16965.
5. Acetyl-CoA + Glyoxylate <=> (S)-Malate. (S)-Malate + CoA <=> Acetyl-CoA + H2O + Glyoxylate (R00472, EC 2.3.3.9). Catalysed by malate synthase: XJ27_16960.
6. (S)-Malate <=> Oxaloacetate. (S)-Malate + NAD+ <=> Oxaloacetate + NADH + H+ (R00342, EC 1.1.1.37). Catalysed by malate dehydrogenase: XJ27_10400.

[Threonine biosynthesis, aspartate => homoserine => threonine (module M00018, complete in this genome)]
1. L-Aspartate <=> 4-Phospho-L-aspartate. ATP + L-Aspartate <=> ADP + 4-Phospho-L-aspartate (R00480, EC 2.7.2.4). Catalysed by bifunctional aspartokinase / homoserine dehydrogenase 1: XJ27_02610; bifunctional diaminopimelate decarboxylase / aspartate kinase: XJ27_01665.
2. 4-Phospho-L-aspartate <=> L-Aspartate 4-semialdehyde. L-Aspartate 4-semialdehyde + Orthophosphate + NADP+ <=> 4-Phospho-L-aspartate + NADPH + H+ (R02291, EC 1.2.1.11). Catalysed by aspartate-semialdehyde dehydrogenase: XJ27_07260.
3. L-Aspartate 4-semialdehyde <=> L-Homoserine. L-Homoserine + NAD+ <=> L-Aspartate 4-semialdehyde + NADH + H+ (R01773, EC 1.1.1.3). Catalysed by homoserine dehydrogenase: XJ27_21980; bifunctional aspartokinase / homoserine dehydrogenase 1: XJ27_02610. Alternatively: L-Homoserine + NADP+ <=> L-Aspartate 4-semialdehyde + NADPH + H+ (R01775, EC 1.1.1.3). Catalysed by homoserine dehydrogenase: XJ27_21980; bifunctional aspartokinase / homoserine dehydrogenase 1: XJ27_02610.
4. L-Homoserine <=> O-Phospho-L-homoserine. ATP + L-Homoserine <=> ADP + O-Phospho-L-homoserine (R01771, EC 2.7.1.39). Catalysed by homoserine kinase: XJ27_02615.
5. O-Phospho-L-homoserine <=> L-Threonine. O-Phospho-L-homoserine + H2O <=> L-Threonine + Orthophosphate (R01466, EC 4.2.3.1). Catalysed by threonine synthase: XJ27_02625.

[Pantothenate biosynthesis, valine/L-aspartate => pantothenate (module M00119, complete in this genome)]
1. L-Valine <=> 3-Methyl-2-oxobutanoic acid. Reaction R01214 (XJ27_10785), as in step 5 of module M00019.
2. 3-Methyl-2-oxobutanoic acid <=> 2-Dehydropantoate. 5,10-Methylenetetrahydrofolate + 3-Methyl-2-oxobutanoic acid + H2O <=> Tetrahydrofolate + 2-Dehydropantoate (R01226, EC 2.1.2.11). Catalysed by 3-methyl-2-oxobutanoate hydroxymethyltransferase: XJ27_02335.
3. 2-Dehydropantoate <=> (R)-Pantoate. (R)-Pantoate + NADP+ <=> 2-Dehydropantoate + NADPH + H+ (R02472, EC 1.1.1.169). Catalysed by 2-dehydropantoate 2-reductase: XJ27_14175.
4. New starting compound: L-Aspartate <=> beta-Alanine. L-Aspartate <=> beta-Alanine + CO2 (R00489, EC 4.1.1.11). Catalysed by aspartate 1-decarboxylase: XJ27_02345.
5. (R)-Pantoate + beta-Alanine <=> Pantothenate. ATP + (R)-Pantoate + beta-Alanine <=> AMP + Diphosphate + Pantothenate (R02473, EC 6.3.2.1). Catalysed by pantoate--beta-alanine ligase: XJ27_02340.

[Leucine biosynthesis, 2-oxoisovalerate => 2-oxoisocaproate (module M00432, complete in this genome)]
1. 3-Methyl-2-oxobutanoic acid + Acetyl-CoA <=> alpha-Isopropylmalate. alpha-Isopropylmalate + CoA <=> Acetyl-CoA + 3-Methyl-2-oxobutanoic acid + H2O (R01213, EC 2.3.3.13). Catalysed by 2-isopropylmalate synthase: XJ27_20110.
2. alpha-Isopropylmalate <=> (2R,3S)-3-Isopropylmalate. alpha-Isopropylmalate <=> 2-Isopropylmaleate + H2O (R03968, EC 4.2.1.33). Catalysed by 3-isopropylmalate/(R)-2-methylmalate dehydratase large subunit: XJ27_20090; 3-isopropylmalate/(R)-2-methylmalate dehydratase small subunit: XJ27_20095. Then: (2R,3S)-3-Isopropylmalate <=> 2-Isopropylmaleate + H2O (R04001, EC 4.2.1.33). Catalysed by 3-isopropylmalate/(R)-2-methylmalate dehydratase large subunit: XJ27_20090; 3-isopropylmalate/(R)-2-methylmalate dehydratase small subunit: XJ27_20095.
3. (2R,3S)-3-Isopropylmalate => 4-Methyl-2-oxopentanoate. (2R,3S)-3-Isopropylmalate + NAD+ <=> (2S)-2-Isopropyl-3-oxosuccinate + NADH + H+ (R04426, EC 1.1.1.85). Catalysed by 3-isopropylmalate dehydrogenase: XJ27_20105. Then: 4-Methyl-2-oxopentanoate + CO2 <=> (2S)-2-Isopropyl-3-oxosuccinate (R01652). Non-enzymatic.

[dTDP-L-Rha biosynthesis, Glc-1P => dTDP-L-Rha (module M00793, complete in this genome)]
1. D-Glucose 1-phosphate <=> dTDP-glucose. dTTP + D-Glucose 1-phosphate <=> Diphosphate + dTDP-glucose (R02328, EC 2.7.7.24). Catalysed by glucose-1-phosphate thymidylyltransferase: XJ27_12005.
2. dTDP-glucose <=> dTDP-4-oxo-6-deoxy-D-glucose. dTDP-glucose <=> dTDP-4-oxo-6-deoxy-D-glucose + H2O (R06513, EC 4.2.1.46). Catalysed by dTDP-glucose 4,6-dehydratase: XJ27_12010.
3. dTDP-4-oxo-6-deoxy-D-glucose <=> dTDP-4-dehydro-beta-L-rhamnose (R06514, EC 5.1.3.13). Catalysed by dTDP-4-dehydrorhamnose 3,5-epimerase: XJ27_03640, XJ27_12000.
4. dTDP-4-dehydro-beta-L-rhamnose <=> dTDP-L-rhamnose. dTDP-L-rhamnose + NADP+ <=> dTDP-4-dehydro-beta-L-rhamnose + NADPH + H+ (R02777, EC 1.1.1.133). Catalysed by dTDP-4-dehydrorhamnose reductase: XJ27_11995.

[Phenylalanine biosynthesis, chorismate => phenylpyruvate => phenylalanine (module M00024, complete in this genome)]
1. Chorismate <=> Prephenate (R01715, EC 5.4.99.5). Catalysed by chorismate mutase: XJ27_12325; chorismate mutase / prephenate dehydratase: XJ27_00090.
2. Prephenate <=> Phenylpyruvate. Prephenate <=> Phenylpyruvate + H2O + CO2 (R01373, EC 4.2.1.51, 4.2.1.91). Catalysed by cyclohexadienyl dehydratase: XJ27_19085; chorismate mutase / prephenate dehydratase: XJ27_00090.
3. Phenylpyruvate <=> L-Phenylalanine. L-Phenylalanine + 2-Oxoglutarate <=> Phenylpyruvate + L-Glutamate (R00694, EC 2.6.1.57, 2.6.1.9). Catalysed by histidinol-phosphate aminotransferase: XJ27_01420, XJ27_02665, XJ27_20290; aromatic-amino-acid transaminase: XJ27_16205.

[C5 isoprenoid biosynthesis, non-mevalonate pathway (module M00096, partly present)]
1. D-Glyceraldehyde 3-phosphate + Pyruvate <=> 1-Deoxy-D-xylulose 5-phosphate. Pyruvate + D-Glyceraldehyde 3-phosphate <=> 1-Deoxy-D-xylulose 5-phosphate + CO2 (R05636, EC 2.2.1.7). Catalysed by 1-deoxy-D-xylulose-5-phosphate synthase: XJ27_06705.
2. 1-Deoxy-D-xylulose 5-phosphate <=> 2-C-Methyl-D-erythritol 4-phosphate. 2-C-Methyl-D-erythritol 4-phosphate + NADP+ <=> 1-Deoxy-D-xylulose 5-phosphate + NADPH + H+ (R05688, EC 1.1.1.267). Catalysed by 1-deoxy-D-xylulose-5-phosphate reductoisomerase: XJ27_07935.
3. 2-C-Methyl-D-erythritol 4-phosphate <=> 4-(Cytidine 5'-diphospho)-2-C-methyl-D-erythritol. 2-C-Methyl-D-erythritol 4-phosphate + CTP <=> 4-(Cytidine 5'-diphospho)-2-C-methyl-D-erythritol + Diphosphate (R05633, EC 2.7.7.60). Catalysed by 2-C-methyl-D-erythritol 4-phosphate cytidylyltransferase: XJ27_02015.
4. 4-(Cytidine 5'-diphospho)-2-C-methyl-D-erythritol <=> 2-Phospho-4-(cytidine 5'-diphospho)-2-C-methyl-D-erythritol. 4-(Cytidine 5'-diphospho)-2-C-methyl-D-erythritol + ATP <=> 2-Phospho-4-(cytidine 5'-diphospho)-2-C-methyl-D-erythritol + ADP (R05634, EC 2.7.1.148). Catalysed by 4-diphosphocytidyl-2-C-methyl-D-erythritol kinase: XJ27_10690.
5. 2-Phospho-4-(cytidine 5'-diphospho)-2-C-methyl-D-erythritol <=> 2-C-Methyl-D-erythritol 2,4-cyclodiphosphate. 2-Phospho-4-(cytidine 5'-diphospho)-2-C-methyl-D-erythritol <=> 2-C-Methyl-D-erythritol 2,4-cyclodiphosphate + CMP (R05637, EC 4.6.1.12). Catalysed by 2-C-methyl-D-erythritol 2,4-cyclodiphosphate synthase: XJ27_02020.
6. 2-C-Methyl-D-erythritol 2,4-cyclodiphosphate <=> 1-Hydroxy-2-methyl-2-butenyl 4-diphosphate. 2-C-Methyl-D-erythritol 2,4-cyclodiphosphate + 2 Reduced ferredoxin <=> 1-Hydroxy-2-methyl-2-butenyl 4-diphosphate + H2O + 2 Oxidized ferredoxin (R08689, EC 1.17.7.1). Catalysed by (E)-4-hydroxy-3-methylbut-2-enyl-diphosphate synthase: XJ27_02400. Alternatively: 1-Hydroxy-2-methyl-2-butenyl 4-diphosphate + H2O + Oxidized flavodoxin <=> 2-C-Methyl-D-erythritol 2,4-cyclodiphosphate + Reduced flavodoxin (R10859, EC 1.17.7.3). Catalysed by (E)-4-hydroxy-3-methylbut-2-enyl-diphosphate synthase: XJ27_02400.
7. 1-Hydroxy-2-methyl-2-butenyl 4-diphosphate <=> Isopentenyl diphosphate. 1-Hydroxy-2-methyl-2-butenyl 4-diphosphate + 2 Reduced ferredoxin + 2 H+ <=> Isopentenyl diphosphate + 2 Oxidized ferredoxin + H2O (R05884, EC 1.17.7.4). Catalysed by 4-hydroxy-3-methylbut-2-en-1-yl diphosphate reductase: XJ27_08880.
8. Isopentenyl diphosphate <=> Dimethylallyl diphosphate. Reaction R01123. No gene is listed for this step.

[Lysine biosynthesis, DAP aminotransferase pathway, aspartate => lysine (module M00527, partly present)]
1. L-Aspartate <=> 4-Phospho-L-aspartate. Reaction R00480 (XJ27_02610, XJ27_01665), as in step 1 of module M00018.
2. 4-Phospho-L-aspartate <=> L-Aspartate 4-semialdehyde. Reaction R02291 (XJ27_07260), as in step 2 of module M00018.
3. L-Aspartate 4-semialdehyde <=> (2S,4S)-4-Hydroxy-2,3,4,5-tetrahydrodipicolinate. L-Aspartate 4-semialdehyde + Pyruvate <=> (2S,4S)-4-Hydroxy-2,3,4,5-tetrahydrodipicolinate + H2O (R10147, EC 4.3.3.7). Catalysed by 4-hydroxy-tetrahydrodipicolinate synthase: XJ27_02205.
4. (2S,4S)-4-Hydroxy-2,3,4,5-tetrahydrodipicolinate <=> 2,3,4,5-Tetrahydrodipicolinate. 2,3,4,5-Tetrahydrodipicolinate + NAD+ + H2O <=> (2S,4S)-4-Hydroxy-2,3,4,5-tetrahydrodipicolinate + NADH + H+ (R04198, EC 1.17.1.8). Catalysed by 4-hydroxy-tetrahydrodipicolinate reductase: XJ27_02825. Alternatively: 2,3,4,5-Tetrahydrodipicolinate + NADP+ + H2O <=> (2S,4S)-4-Hydroxy-2,3,4,5-tetrahydrodipicolinate + NADPH + H+ (R04199, EC 1.17.1.8). Catalysed by 4-hydroxy-tetrahydrodipicolinate reductase: XJ27_02825.
5. 2,3,4,5-Tetrahydrodipicolinate <=> LL-2,6-Diaminoheptanedioate. Reaction R07613. No gene is listed for this step.
6. LL-2,6-Diaminoheptanedioate <=> meso-2,6-Diaminoheptanedioate (R02735, EC 5.1.1.7). Catalysed by diaminopimelate epimerase: XJ27_19285.
7. meso-2,6-Diaminoheptanedioate <=> L-Lysine. meso-2,6-Diaminoheptanedioate <=> L-Lysine + CO2 (R00451, EC 4.1.1.20). Catalysed by bifunctional diaminopimelate decarboxylase / aspartate kinase: XJ27_01665.

[Ubiquinone biosynthesis, prokaryotes, chorismate (+ polyprenyl-PP) => ubiquinol (module M00117, partly present)]
1. Chorismate <=> 4-Hydroxybenzoate. 4-Hydroxybenzoate + Pyruvate <=> Chorismate (R01302, EC 4.1.3.40). Catalysed by chorismate lyase / 3-hydroxybenzoate synthase: XJ27_14355.
2. 4-Hydroxybenzoate + all-trans-Polyprenyl diphosphate <=> 4-Hydroxy-3-polyprenylbenzoate. all-trans-Polyprenyl diphosphate + 4-Hydroxybenzoate <=> 4-Hydroxy-3-polyprenylbenzoate + Diphosphate (R05000, EC 2.5.1.39). Catalysed by 4-hydroxybenzoate polyprenyltransferase: XJ27_17765.
3. 4-Hydroxy-3-polyprenylbenzoate <=> 2-Polyprenylphenol. Reaction R04985. No gene is listed for this step.
4. 2-Polyprenylphenol <=> 2-Polyprenyl-6-hydroxyphenol. Reaction R08768. No gene is listed for this step.
